One subsystem of Photobacterium_sp_A22_bc66_testmultiplegenomes (TheMEMOLab/SalmonMicrobialGenomeAtlas_SMGA), a genome-scale metabolic model of an organism or community that the file does not name: 6 reactions and 3 genes.
The model file names no subsystems; reactions are grouped by the subsystem or pathway that their identifiers have in BiGG, VMH, KEGG or MetaCyc, so a group may be only a fragment of its pathway.

- H2O + 1D-myo-Inositol 3-phosphate -> Phosphate + Myo-Inositol in the cytosol. 1D myo Inositol 3 phosphate phosphohydrolase (EC 3.1.3.25), encoded by Photobacterium_sp._A22_bc66__testmultiplegenomes.RAST.CDS.3268.
- Nicotinamide adenine dinucleotide + Myo-Inositol <-> H+ + Nicotinamide adenine dinucleotide - reduced + 2-Inosose in the cytosol. myo Inositol NAD plus 2 oxidoreductase (EC 1.1.1.18), encoded by Photobacterium_sp._A22_bc66__testmultiplegenomes.RAST.CDS.4196 or Photobacterium_sp._A22_bc66__testmultiplegenomes.RAST.CDS.4188 or Photobacterium_sp._A22_bc66__testmultiplegenomes.RAST.CDS.4196.
- D-Glucose 1-phosphate + DTTP -> Diphosphate + DTDPglucose in the cytosol. dTTP alpha D glucose 1 phosphate thymidylyltransferase (EC 2.7.7.24), encoded by unknown gene.
- DTDPglucose -> H2O + DTDP-4-dehydro-6-deoxy-D-glucose in the cytosol. dTDPglucose 4 6 hydro lyase (EC 4.2.1.46), encoded by unknown gene.
- DTDP-4-dehydro-6-deoxy-D-glucose -> DTDP-4-dehydro-6-deoxy-L-mannose in the cytosol. dTDP 4 dehydro 6 deoxy D glucose 3 5 epimerase (EC 5.1.3.13), encoded by unknown gene.
- H+ + Nicotinamide adenine dinucleotide phosphate - reduced + DTDP-4-dehydro-6-deoxy-L-mannose -> Nicotinamide adenine dinucleotide phosphate + DTDP-L-rhamnose in the cytosol. dTDP 6 deoxy L mannose NADP plus 4 oxidoreductase (EC 1.1.1.133), encoded by unknown gene.

Genes: Photobacterium_sp._A22_bc66__testmultiplegenomes.RAST.CDS.4196, Photobacterium_sp._A22_bc66__testmultiplegenomes.RAST.CDS.4188, Photobacterium_sp._A22_bc66__testmultiplegenomes.RAST.CDS.3268

Subsystem: Streptomycin biosynthesis